One subsystem of AGORA2 Escherichia coli FRIK1999, a genome-scale metabolic model of Escherichia coli FRIK1999, version 2.01: 209 reactions and 76 genes (part 1 of 2).

- 2-Acyl-1-(1-Alkenyl)-Sn-Glycero-3-Phosphate + H2O <-> 1-Alkenyl-2-acylglycerol + 2 H+ + phosphate in the cytosol. 2-Acyl-1-(1-alkenyl)-sn-glycero-3-phosphate hydrolase, encoded by WP_001302045.1.
- 1-Alkenyl-2-acylglycerol + CDPcholine <-> Choline plasmalogen + CMP + H+ in the cytosol. CDPcholine:1-alkenyl-2-acylglycerol cholinephosphotransferase, encoded by WP_001295633.1.
- 1-alkyl-sn-glycerol 3-phosphate(1-) + Acetyl-CoA + H+ <-> 2-Acetyl-1-alkyl-sn-glycero-3-phosphate + CoA in the cytosol. Acetyl-CoA:1-alkyl-sn-glycero-3-phosphate 2-O-acetyltransferase, encoded by BF05_RS13740 or WP_000989419.1.
- 14-methyl-hexa-decanoyl-ACP + CoA <-> acyl carrier protein + fa12coa,Anteiso-C17:0 CoA Anteisoheptadecanoyl-CoA in the cytosol. 14-methyl-hexa-decanoyl-ACP[acyl-carrier-protein] transferase (EC 2.3.1.180), encoded by BF05_RS18570 or BF05_RS30105 or BF05_RS17875.
- 2-methylbutanoyl-CoA(4-) + acyl carrier protein <-> 2-methylbutanoyl-ACP,2-methylbutyryl-ACP + CoA in the cytosol. 2-methylbutanoyl-CoA[acyl-carrier-protein] transferase (EC 2.3.1.180), encoded by BF05_RS17875 or BF05_RS18570 or BF05_RS30105.
- 12-methyl-tetra-decanoyl-ACP + CoA <-> acyl carrier protein + fa4coa,Anteiso-C15:0 CoA Anteisopentadecanoyl-CoA in the cytosol. 12-methyl-tetra-decanoyl-ACP[acyl-carrier-protein] transferase (EC 2.3.1.180), encoded by BF05_RS17875 or BF05_RS30105 or BF05_RS18570.
- acyl carrier protein + isobutyryl-CoA(4-) <-> 2-methylpropionyl-ACP,isobutyryl-ACP + CoA in the cytosol. 2-methylpropionyl-CoA[acyl-carrier-protein] transferase (EC 2.3.1.180), encoded by BF05_RS30105 or BF05_RS18570 or BF05_RS17875.
- 14-methyl-pentadecanoyl-ACP + CoA <-> acyl carrier protein + fa6coa,Iso-C16:0 CoA Isohexadecanoyl-CoA in the cytosol. 14-methyl-pentadecanoyl-ACP[acyl-carrier-protein] transferase (EC 2.3.1.180), encoded by BF05_RS18570 or BF05_RS30105 or BF05_RS17875.
- 15-methyl-hexa-decanoyl-ACP + CoA <-> acyl carrier protein + fa11coa, Iso-C17:0 CoA Isoheptadecanoyl-CoA in the cytosol. 15-methyl-hexa-decanoyl-ACP[acyl-carrier-protein] transferase (EC 2.3.1.180), encoded by BF05_RS17875 or BF05_RS30105 or BF05_RS18570.
- 13-methyl-tetra-decanoyl-ACP + CoA <-> acyl carrier protein + fa3coa,Iso-C15:0 CoA Isopentadecanoyl-CoA in the cytosol. 13-methyl-tetra-decanoyl-ACP[acyl-carrier-protein] transferase (EC 2.3.1.180), encoded by BF05_RS17875 or BF05_RS18570 or BF05_RS30105.
- 12-methyl-tridecanoyl-ACP + CoA <-> acyl carrier protein + fa1coa,Iso-C14:0 CoA Isotetradecanoyl-CoA in the cytosol. 12-methyl-tridecanoyl-ACP[acyl-carrier-protein] transferase (EC 2.3.1.180), encoded by BF05_RS30105 or BF05_RS18570 or BF05_RS17875.
- acyl carrier protein + Isovaleryl-CoA <-> 3-methylbutanoyl-ACP,isovaleryl-ACP + CoA in the cytosol. 3-methylbutanoyl-CoA[acyl-carrier-protein] transferase (EC 2.3.1.180), encoded by BF05_RS17875 or BF05_RS30105 or BF05_RS18570.
- CoA + Palmitoyl-ACP (n-C16:0ACP) <-> acyl carrier protein + Palmitoyl-CoA (n-C16:0CoA) in the cytosol. hexadecanoyl-ACP[acyl-carrier-protein] transferase (EC 2.3.1.180), encoded by BF05_RS17875 or BF05_RS18570 or BF05_RS30105.
- CoA + Octadecanoyl-ACP (n-C18:0ACP) <-> acyl carrier protein + Stearoyl-CoA (n-C18:0CoA) in the cytosol. stearyl-ACP[acyl-carrier-protein] transferase (EC 2.3.1.180), encoded by BF05_RS17875 or BF05_RS30105 or BF05_RS18570.
- CoA + Myristoyl-ACP (n-C14:0ACP) <-> acyl carrier protein + Tetradecanoyl-CoA (n-C14:0CoA) in the cytosol. tetradecanoyl-ACP[acyl-carrier-protein] transferase (EC 2.3.1.180), encoded by BF05_RS18570 or BF05_RS30105 or BF05_RS17875.
- 1-tetradecanoyl-sn-glycerol 3-phosphate + Tetradecanoyl-CoA (n-C14:0CoA) -> CoA + 1,2-ditetradecanoyl-sn-glycerol 3-phosphate in the cytosol. myristoyl-1-acylglycerol-3-phosphate O-acyltransferase (EC 2.3.1.51), encoded by WP_001412666.1 or WP_000965712.1 or BF05_RS06880.
- CTP + H+ + 1,2-ditetradecanoyl-sn-glycerol 3-phosphate -> CDP-1,2-ditetradecanoylglycerol + Diphosphate in the cytosol. CDP-diacylglycerol synthetase (n-C14:0) (EC 2.7.7.41), encoded by BF05_RS23970 or WP_000922446.1 or BF05_RS15640 or WP_000890958.1.
- CDP-1,2-ditetradecanoylglycerol + H2O -> CMP + 2 H+ + 1,2-ditetradecanoyl-sn-glycerol 3-phosphate in the cytosol. CDP-Diacylglycerol pyrophostatase (n-C14:0) (EC 3.6.1.26), encoded by BF05_RS02325 or WP_000708998.1.
- CDP-1,2-ditetradecanoylglycerol + Glycerol 3-phosphate -> CMP + H+ + Phosphatidylglycerophosphate (ditetradecanoyl, n-C14:0) in the cytosol. Phosphatidylglycerol synthase (n-C14:0) (EC 2.7.8.5), encoded by WP_001160187.1 or BF05_RS12810 or BF05_RS15645.
- H2O + Phosphatidylglycerophosphate (ditetradecanoyl, n-C14:0) -> Phosphatidylglycerol (ditetradecanoyl, n-C14:0) + phosphate in the cytosol. phosphatidylglycerol phosphate phosphatase (n-C14:0) (EC 3.1.3.27), encoded by (BF05_RS22180 or WP_000154043.1) or (BF05_RS16085 or WP_001256538.1).
- 2 Phosphatidylglycerol (ditetradecanoyl, n-C14:0) <-> cardiolipin (tetratetradecanoyl, n-C14:0) + Glycerol in the cytosol. myristoyl-cardiolipin synthase (EC 2.7.8.-), encoded by BF05_RS20205 or BF05_RS16645.
- 2 Phosphatidylglycerol (dihexadecanoyl, n-C16:0) <-> cardiolipin (tetrahexadecanoyl, n-C16:0) + Glycerol in the cytosol. palmitoyl-cardiolipin synthase (EC 2.7.8.-), encoded by BF05_RS20205 or BF05_RS16645.
- 2 Phosphatidylglycerol (dioctadecanoyl, n-C18:0) <-> cardiolipin (tetraoctadecanoyl, n-C18:0) + Glycerol in the cytosol. stearoyl-cardiolipin synthase (EC 2.7.8.-), encoded by BF05_RS20205 or BF05_RS16645.
- 2 Phosphatidylglycerol (12-methyl-tetradecanoyl, anteiso-C15) <-> cardiolipin (12-methyl-tetradecanoyl, anteiso-C15) + Glycerol in the cytosol. anteisopentadecanoyl-cardiolipin synthase (EC 2.7.8.-), encoded by BF05_RS16645 or BF05_RS20205.
- 2 Phosphatidylglycerol (14-methyl-hexadecanoyl, anteiso-C17) <-> cardiolipin (14-methyl-hexadecanoyl, anteiso-C17) + Glycerol in the cytosol. anteisoheptadecanoyl-cardiolipin synthase (EC 2.7.8.-), encoded by BF05_RS16645 or BF05_RS20205.
- 2 Phosphatidylglycerol (12-methyltridecanoyl, iso-C14) <-> cardiolipin (12-methyl-tridecanoyl, iso-C14) + Glycerol in the cytosol. isotetradecanoyl-cardiolipin synthase (EC 2.7.8.-), encoded by BF05_RS16645 or BF05_RS20205.
- 2 Phosphatidylglycerol (13-methyltetradecanoyl, iso-C15) <-> cardiolipin (13-methyl-tetradecanoyl, iso-C15) + Glycerol in the cytosol. isopentadecanoyl-cardiolipin synthase (EC 2.7.8.-), encoded by BF05_RS20205 or BF05_RS16645.
- 2 Phosphatidylglycerol (14-methylpentadecanoyl, iso-C16) <-> cardiolipin (14-methyl-pentadecanoyl, iso-C16) + Glycerol in the cytosol. isohexadecanoyl-cardiolipin synthase (EC 2.7.8.-), encoded by BF05_RS16645 or BF05_RS20205.
- 2 Phosphatidylglycerol (15-methyl-hexadecanoyl, iso-C17) <-> cardiolipin (15-methyl-hexadecanoyl, iso-C17) + Glycerol in the cytosol. isoheptadecanoyl-cardiolipin synthase (EC 2.7.8.-), encoded by BF05_RS20205 or BF05_RS16645.
- Glycerol + NAD+ -> glycerone + H+ + NADH in the cytosol. Glycerol dehydrogenase (EC 1.1.1.6), encoded by (WP_000374012.1 or BF05_RS21355 or BF05_RS02165) or (BF05_RS02165 or WP_000374012.1 or BF05_RS21355).
- ATP + Glycerol -> ADP + Glycerol 3-phosphate + H+ in the cytosol. Glycerol Kinase (EC 2.7.1.30), encoded by BF05_RS02285 or WP_000136788.1.
- Dodecanoyl-ACP (n-C12:0ACP) + Glycerol 3-phosphate -> 1-acyl-sn-glycerol 3-phosphate(2-) + acyl carrier protein in the cytosol. glycerol-3-phosphate acyltransferase (C12:0) (EC 2.3.1.15), encoded by (WP_001272796.1 or BF05_RS01685) or (BF05_RS06685 and BF05_RS17885).
- 1-acyl-sn-glycerol 3-phosphate(2-) + Dodecanoyl-ACP (n-C12:0ACP) -> acyl carrier protein + 1,2-didodecanoyl-sn-glycerol 3-phosphate in the cytosol. 1-tetradecanoyl-sn-glycerol 3-phosphate O-acyltransferase (n-C12:0) (EC 2.3.1.51), encoded by BF05_RS06880 or WP_001412666.1 or WP_000965712.1.
- CTP + H+ + 1,2-didodecanoyl-sn-glycerol 3-phosphate -> CDP-1,2-didodecanoylglycerol + Diphosphate in the cytosol. CDP-diacylglycerol synthetase (n-C12:0) (EC 2.7.7.41), encoded by WP_000890958.1 or WP_000922446.1 or BF05_RS23970 or BF05_RS15640.
- CDP-1,2-didodecanoylglycerol + H2O -> CMP + 2 H+ + 1,2-didodecanoyl-sn-glycerol 3-phosphate in the cytosol. CDP-Diacylglycerol pyrophostatase (n-C12:0) (EC 3.6.1.26), encoded by WP_000708998.1 or BF05_RS02325.
- CDP-1,2-didodecanoylglycerol + Glycerol 3-phosphate -> CMP + H+ + Phosphatidylglycerophosphate (didodecanoyl, n-C12:0) in the cytosol. Phosphatidylglycerol synthase (n-C12:0) (EC 2.7.8.5), encoded by BF05_RS15645 or WP_001160187.1 or BF05_RS12810.
- H2O + Phosphatidylglycerophosphate (didodecanoyl, n-C12:0) -> Phosphatidylglycerol (didodecanoyl, n-C12:0) + phosphate in the cytosol. phosphatidylglycerol phosphate phosphatase (n-C14:0) (EC 3.1.3.27), encoded by (WP_000154043.1 or BF05_RS22180) or (WP_001256538.1 or BF05_RS16085).
- CDP-1,2-didodecanoylglycerol + L-serine -> CMP + H+ + phosphatidylserine (didodecanoyl, n-C12:0) in the cytosol. Phosphatidylserine syntase (n-C12:0) (EC 2.7.8.8), encoded by BF05_RS08915.
- H+ + phosphatidylserine (didodecanoyl, n-C12:0) -> CO2 + phosphatidylethanolamine (didodecanoyl, n-C12:0) in the cytosol. Phosphatidylserine decarboxylase (n-C12:0) (EC 4.1.1.65), encoded by BF05_RS01010.
- 1-acyl-sn-glycerol 3-phosphate(2-) + H2O -> laurate + Glycerol 3-phosphate + H+ in the cytosol. Lysophospholipase L1 (2-acylglycerophosphotidate, n-C12:0) (EC 3.1.1.5), encoded by BF05_RS02760 or WP_000487652.1.
- Glycerol 3-phosphate + Myristoyl-ACP (n-C14:0ACP) -> 1-tetradecanoyl-sn-glycerol 3-phosphate + acyl carrier protein in the cytosol. glycerol-3-phosphate acyltransferase (C14:0) (EC 2.3.1.15), encoded by (WP_001272796.1 or BF05_RS01685) or (BF05_RS06685 and BF05_RS17885).
- 1-tetradecanoyl-sn-glycerol 3-phosphate + Myristoyl-ACP (n-C14:0ACP) -> acyl carrier protein + 1,2-ditetradecanoyl-sn-glycerol 3-phosphate in the cytosol. 1-tetradecanoyl-sn-glycerol 3-phosphate O-acyltransferase (n-C14:0) (EC 2.3.1.51), encoded by BF05_RS06880 or WP_000965712.1 or WP_001412666.1.
- 1-tetradecanoyl-sn-glycerol 3-phosphate + H2O -> Glycerol 3-phosphate + H+ + tetradecanoate (n-C14:0) in the cytosol. Lysophospholipase L1 (2-acylglycerophosphotidate, n-C14:0) (EC 3.1.1.5), encoded by BF05_RS02760 or WP_000487652.1.
- Glycerol 3-phosphate + cis-tetradec-7-enoyl-[acyl-carrier protein] (n-C14:1) -> 1-tetradec-7-enoyl-sn-glycerol 3-phosphate + acyl carrier protein in the cytosol. glycerol-3-phosphate acyltransferase (C14:1) (EC 2.3.1.15), encoded by (BF05_RS01685 or WP_001272796.1) or (BF05_RS06685 and BF05_RS17885).
- 1-tetradec-7-enoyl-sn-glycerol 3-phosphate + cis-tetradec-7-enoyl-[acyl-carrier protein] (n-C14:1) -> acyl carrier protein + 1,2-ditetradec-7-enoyl-sn-glycerol 3-phosphate in the cytosol. 1-tetradec-7-enoyl-sn-glycerol 3-phosphate O-acyltransferase (n-C14:1) (EC 2.3.1.51), encoded by WP_001412666.1 or WP_000965712.1 or BF05_RS06880.
- CTP + H+ + 1,2-ditetradec-7-enoyl-sn-glycerol 3-phosphate -> CDP-1,2-ditetradec-7-enoylglycerol + Diphosphate in the cytosol. CDP-diacylglycerol synthetase (n-C14:1) (EC 2.7.7.41), encoded by WP_000890958.1 or WP_000922446.1 or BF05_RS23970 or BF05_RS15640.
- CDP-1,2-ditetradec-7-enoylglycerol + H2O -> CMP + 2 H+ + 1,2-ditetradec-7-enoyl-sn-glycerol 3-phosphate in the cytosol. CDP-Diacylglycerol pyrophostatase (n-C14:1) (EC 3.6.1.26), encoded by BF05_RS02325 or WP_000708998.1.
- CDP-1,2-ditetradec-7-enoylglycerol + Glycerol 3-phosphate -> CMP + H+ + Phosphatidylglycerophosphate (ditetradec-7-enoyl, n-C14:1) in the cytosol. Phosphatidylglycerol synthase (n-C14:1) (EC 2.7.8.5), encoded by WP_001160187.1 or BF05_RS12810 or BF05_RS15645.
- H2O + Phosphatidylglycerophosphate (ditetradec-7-enoyl, n-C14:1) -> Phosphatidylglycerol (ditetradec-7-enoyl, n-C14:1) + phosphate in the cytosol. phosphatidylglycerol phosphate phosphatase (n-C14:1) (EC 3.1.3.27), encoded by (WP_000154043.1 or BF05_RS22180) or (WP_001256538.1 or BF05_RS16085).
- CDP-1,2-ditetradec-7-enoylglycerol + L-serine -> CMP + H+ + phosphatidylserine (ditetradec-7-enoyl, n-C14:1) in the cytosol. Phosphatidylserine syntase (n-C14:1) (EC 2.7.8.8), encoded by BF05_RS08915.
- H+ + phosphatidylserine (ditetradec-7-enoyl, n-C14:1) -> CO2 + phosphatidylethanolamine (ditetradec-7-enoyl, n-C14:1) in the cytosol. Phosphatidylserine decarboxylase (n-C14:1) (EC 4.1.1.65), encoded by BF05_RS01010.
- 1-tetradec-7-enoyl-sn-glycerol 3-phosphate + H2O -> Glycerol 3-phosphate + H+ + tetradecenoate (n-C14:1) in the cytosol. Lysophospholipase L1 (2-acylglycerophosphotidate, n-C14:1) (EC 3.1.1.5), encoded by WP_000487652.1 or BF05_RS02760.
- Glycerol 3-phosphate + Palmitoyl-ACP (n-C16:0ACP) -> 1-hexadecanoyl-sn-glycerol 3-phosphate + acyl carrier protein in the cytosol. glycerol-3-phosphate acyltransferase (C16:0) (EC 2.3.1.15), encoded by (WP_001272796.1 or BF05_RS01685) or (BF05_RS06685 and BF05_RS17885).
- 1-hexadecanoyl-sn-glycerol 3-phosphate + Palmitoyl-CoA (n-C16:0CoA) -> CoA + 1,2-dihexadecanoyl-sn-glycerol 3-phosphate in the cytosol. palmitoyl-1-acylglycerol-3-phosphate O-acyltransferase (EC 2.3.1.51), encoded by BF05_RS06880 or WP_000965712.1 or WP_001412666.1.
- CTP + H+ + 1,2-dihexadecanoyl-sn-glycerol 3-phosphate -> CDP-1,2-dihexadecanoylglycerol + Diphosphate in the cytosol. CDP-diacylglycerol synthetase (n-C16:0) (EC 2.7.7.41), encoded by WP_000922446.1 or BF05_RS23970 or BF05_RS15640 or WP_000890958.1.
- CDP-1,2-dihexadecanoylglycerol + H2O -> CMP + 2 H+ + 1,2-dihexadecanoyl-sn-glycerol 3-phosphate in the cytosol. CDP-Diacylglycerol pyrophostatase (n-C16:0) (EC 3.6.1.26), encoded by WP_000708998.1 or BF05_RS02325.
- CDP-1,2-dihexadecanoylglycerol + Glycerol 3-phosphate -> CMP + H+ + Phosphatidylglycerophosphate (dihexadecanoyl, n-C16:0) in the cytosol. Phosphatidylglycerol synthase (n-C16:0) (EC 2.7.8.5), encoded by BF05_RS15645 or WP_001160187.1 or BF05_RS12810.
- H2O + Phosphatidylglycerophosphate (dihexadecanoyl, n-C16:0) -> Phosphatidylglycerol (dihexadecanoyl, n-C16:0) + phosphate in the cytosol. phosphatidylglycerol phosphate phosphatase (n-C16:0) (EC 3.1.3.27), encoded by (BF05_RS22180 or WP_000154043.1) or (WP_001256538.1 or BF05_RS16085).
- CDP-1,2-dihexadecanoylglycerol + L-serine -> CMP + H+ + phosphatidylserine (dihexadecanoyl, n-C16:0) in the cytosol. Phosphatidylserine syntase (n-C16:0) (EC 2.7.8.8), encoded by BF05_RS08915.
- H+ + phosphatidylserine (dihexadecanoyl, n-C16:0) -> CO2 + phosphatidylethanolamine (dihexadecanoyl, n-C16:0) in the cytosol. Phosphatidylserine decarboxylase (n-C16:0) (EC 4.1.1.65), encoded by BF05_RS01010.
- 1-hexadecanoyl-sn-glycerol 3-phosphate + Palmitoyl-ACP (n-C16:0ACP) -> acyl carrier protein + 1,2-dihexadecanoyl-sn-glycerol 3-phosphate in the cytosol. 1-hexadecanoyl-sn-glycerol 3-phosphate O-acyltransferase (n-C16:0) (EC 2.3.1.51), encoded by BF05_RS06880 or WP_000965712.1 or WP_001412666.1.
- 1-hexadecanoyl-sn-glycerol 3-phosphate + H2O -> Glycerol 3-phosphate + H+ + Hexadecanoate (n-C16:0) in the cytosol. Lysophospholipase L1 (2-acylglycerophosphotidate, n-C16:0) (EC 3.1.1.5), encoded by WP_000487652.1 or BF05_RS02760.
- Glycerol 3-phosphate + cis-hexadec-9-enoyl-[acyl-carrier protein] (n-C16:1) -> 1-hexadec-9-enoyl-sn-glycerol 3-phosphate + acyl carrier protein in the cytosol. glycerol-3-phosphate acyltransferase (C16:1) (EC 2.3.1.15), encoded by (BF05_RS01685 or WP_001272796.1) or (BF05_RS06685 and BF05_RS17885).
- 1-hexadec-9-enoyl-sn-glycerol 3-phosphate + cis-hexadec-9-enoyl-[acyl-carrier protein] (n-C16:1) -> acyl carrier protein + 1,2-dihexadec-9-enoyl-sn-glycerol 3-phosphate in the cytosol. 1-hexadec-7-enoyl-sn-glycerol 3-phosphate O-acyltransferase (n-C16:1) (EC 2.3.1.51), encoded by BF05_RS06880 or WP_001412666.1 or WP_000965712.1.
- CTP + H+ + 1,2-dihexadec-9-enoyl-sn-glycerol 3-phosphate -> CDP-1,2-dihexadec-9-enoylglycerol + Diphosphate in the cytosol. CDP-diacylglycerol synthetase (n-C16:1) (EC 2.7.7.41), encoded by WP_000922446.1 or BF05_RS23970 or BF05_RS15640 or WP_000890958.1.
- CDP-1,2-dihexadec-9-enoylglycerol + H2O -> CMP + 2 H+ + 1,2-dihexadec-9-enoyl-sn-glycerol 3-phosphate in the cytosol. CDP-Diacylglycerol pyrophostatase (n-C16:1) (EC 3.6.1.26), encoded by BF05_RS02325 or WP_000708998.1.
- CDP-1,2-dihexadec-9-enoylglycerol + Glycerol 3-phosphate -> CMP + H+ + Phosphatidylglycerophosphate (dihexadec-9-enoyl, n-C16:1) in the cytosol. Phosphatidylglycerol synthase (n-C16:1) (EC 2.7.8.5), encoded by BF05_RS15645 or WP_001160187.1 or BF05_RS12810.
- H2O + Phosphatidylglycerophosphate (dihexadec-9-enoyl, n-C16:1) -> Phosphatidylglycerol (dihexadec-9-enoyl, n-C16:1) + phosphate in the cytosol. phosphatidylglycerol phosphate phosphatase (n-C16:1) (EC 3.1.3.27), encoded by (BF05_RS22180 or WP_000154043.1) or (WP_001256538.1 or BF05_RS16085).
- CDP-1,2-dihexadec-9-enoylglycerol + L-serine -> CMP + H+ + phosphatidylserine (dihexadec-9-enoyl, n-C16:1) in the cytosol. Phosphatidylserine syntase (n-C16:1) (EC 2.7.8.8), encoded by BF05_RS08915.
- H+ + phosphatidylserine (dihexadec-9-enoyl, n-C16:1) -> CO2 + phosphatidylethanolamine (dihexadec-9enoyl, n-C16:1) in the cytosol. Phosphatidylserine decarboxylase (n-C16:1) (EC 4.1.1.65), encoded by BF05_RS01010.
- 1-hexadec-9-enoyl-sn-glycerol 3-phosphate + H2O -> Glycerol 3-phosphate + H+ + Hexadecenoate (n-C16:1) in the cytosol. Lysophospholipase L1 (2-acylglycerophosphotidate, n-C16:1) (EC 3.1.1.5), encoded by BF05_RS02760 or WP_000487652.1.
- Glycerol 3-phosphate + Octadecanoyl-ACP (n-C18:0ACP) -> 1-octadecanoyl-sn-glycerol 3-phosphate + acyl carrier protein in the cytosol. glycerol-3-phosphate acyltransferase (C18:0) (EC 2.3.1.15), encoded by (BF05_RS01685 or WP_001272796.1) or (BF05_RS17885 and BF05_RS06685).
- 1-octadecanoyl-sn-glycerol 3-phosphate + Stearoyl-CoA (n-C18:0CoA) -> CoA + 1,2-dioctadecanoyl-sn-glycerol 3-phosphate in the cytosol. stearoyl-1-acylglycerol-3-phosphate O-acyltransferase (EC 2.3.1.51), encoded by WP_001412666.1 or WP_000965712.1 or BF05_RS06880.
- CTP + H+ + 1,2-dioctadecanoyl-sn-glycerol 3-phosphate -> CDP-1,2-dioctadecanoylglycerol + Diphosphate in the cytosol. CDP-diacylglycerol synthetase (n-C18:0) (EC 2.7.7.41), encoded by WP_000922446.1 or BF05_RS23970 or BF05_RS15640 or WP_000890958.1.
- CDP-1,2-dioctadecanoylglycerol + H2O -> CMP + 2 H+ + 1,2-dioctadecanoyl-sn-glycerol 3-phosphate in the cytosol. CDP-Diacylglycerol pyrophostatase (n-C18:0) (EC 3.6.1.26), encoded by BF05_RS02325 or WP_000708998.1.
- CDP-1,2-dioctadecanoylglycerol + Glycerol 3-phosphate -> CMP + H+ + Phosphatidylglycerophosphate (dioctadecanoyl, n-C18:0) in the cytosol. Phosphatidylglycerol synthase (n-C18:0) (EC 2.7.8.5), encoded by WP_001160187.1 or BF05_RS12810 or BF05_RS15645.
- H2O + Phosphatidylglycerophosphate (dioctadecanoyl, n-C18:0) -> Phosphatidylglycerol (dioctadecanoyl, n-C18:0) + phosphate in the cytosol. phosphatidylglycerol phosphate phosphatase (n-C18:0) (EC 3.1.3.27), encoded by (BF05_RS22180 or WP_000154043.1) or (BF05_RS16085 or WP_001256538.1).
- CDP-1,2-dioctadecanoylglycerol + L-serine -> CMP + H+ + phosphatidylserine (dioctadecanoyl, n-C18:0) in the cytosol. Phosphatidylserine syntase (n-C18:0) (EC 2.7.8.8), encoded by BF05_RS08915.
- H+ + phosphatidylserine (dioctadecanoyl, n-C18:0) -> CO2 + phosphatidylethanolamine (dioctadecanoyl, n-C18:0) in the cytosol. Phosphatidylserine decarboxylase (n-C18:0) (EC 4.1.1.65), encoded by BF05_RS01010.
- 1-octadecanoyl-sn-glycerol 3-phosphate + Octadecanoyl-ACP (n-C18:0ACP) -> acyl carrier protein + 1,2-dioctadecanoyl-sn-glycerol 3-phosphate in the cytosol. 1-octadecanoyl-sn-glycerol 3-phosphate O-acyltransferase (n-C18:0) (EC 2.3.1.51), encoded by WP_001412666.1 or WP_000965712.1 or BF05_RS06880.
- 1-octadecanoyl-sn-glycerol 3-phosphate + H2O -> Glycerol 3-phosphate + H+ + octadecanoate (n-C18:0) in the cytosol. Lysophospholipase L1 (2-acylglycerophosphotidate, n-C18:0) (EC 3.1.1.5), encoded by BF05_RS02760 or WP_000487652.1.
- Glycerol 3-phosphate + cis-octadec-11-enoyl-[acyl-carrier protein] (n-C18:1) -> 1-octadec-11-enoyl-sn-glycerol 3-phosphate + acyl carrier protein in the cytosol. glycerol-3-phosphate acyltransferase (C18:1) (EC 2.3.1.15), encoded by (WP_001272796.1 or BF05_RS01685) or (BF05_RS06685 and BF05_RS17885).
- 1-octadec-11-enoyl-sn-glycerol 3-phosphate + cis-octadec-11-enoyl-[acyl-carrier protein] (n-C18:1) -> acyl carrier protein + 1,2-dioctadec-11-enoyl-sn-glycerol 3-phosphate in the cytosol. 1-octadec-7-enoyl-sn-glycerol 3-phosphate O-acyltransferase (n-C18:1) (EC 2.3.1.51), encoded by WP_000965712.1 or WP_001412666.1 or BF05_RS06880.
- CTP + H+ + 1,2-dioctadec-11-enoyl-sn-glycerol 3-phosphate -> CDP-1,2-dioctadec-11-enoylglycerol + Diphosphate in the cytosol. CDP-diacylglycerol synthetase (n-C18:1) (EC 2.7.7.41), encoded by WP_000890958.1 or BF05_RS15640 or WP_000922446.1 or BF05_RS23970.
- CDP-1,2-dioctadec-11-enoylglycerol + H2O -> CMP + 2 H+ + 1,2-dioctadec-11-enoyl-sn-glycerol 3-phosphate in the cytosol. CDP-Diacylglycerol pyrophostatase (n-C18:1) (EC 3.6.1.26), encoded by BF05_RS02325 or WP_000708998.1.
- CDP-1,2-dioctadec-11-enoylglycerol + Glycerol 3-phosphate -> CMP + H+ + Phosphatidylglycerophosphate (dioctadec-11-enoyl, n-C18:1) in the cytosol. Phosphatidylglycerol synthase (n-C18:1) (EC 2.7.8.5), encoded by BF05_RS12810 or WP_001160187.1 or BF05_RS15645.
- H2O + Phosphatidylglycerophosphate (dioctadec-11-enoyl, n-C18:1) -> Phosphatidylglycerol (dioctadec-11-enoyl, n-C18:1) + phosphate in the cytosol. phosphatidylglycerol phosphate phosphatase (n-C18:1) (EC 3.1.3.27), encoded by (BF05_RS22180 or WP_000154043.1) or (BF05_RS16085 or WP_001256538.1).
- CDP-1,2-dioctadec-11-enoylglycerol + L-serine -> CMP + H+ + phosphatidylserine (dioctadec-11-enoyl, n-C18:1) in the cytosol. Phosphatidylserine syntase (n-C18:1) (EC 2.7.8.8), encoded by BF05_RS08915.
- H+ + phosphatidylserine (dioctadec-11-enoyl, n-C18:1) -> CO2 + phosphatidylethanolamine (dioctadec-11-enoyl, n-C18:1) in the cytosol. Phosphatidylserine decarboxylase (n-C18:1) (EC 4.1.1.65), encoded by BF05_RS01010.
- 1-octadec-11-enoyl-sn-glycerol 3-phosphate + H2O -> Glycerol 3-phosphate + H+ + octadecenoate (n-C18:1) in the cytosol. Lysophospholipase L1 (2-acylglycerophosphotidate, n-C18:1) (EC 3.1.1.5), encoded by WP_000487652.1 or BF05_RS02760.
- fa4coa,Anteiso-C15:0 CoA Anteisopentadecanoyl-CoA + Glycerol 3-phosphate + H+ -> 1-anteisopentadecanoyl-sn-glycerol 3-phosphate (12-methyl-tetradecanoyl, anteiso-C15) + CoA in the cytosol. anteisopentadecanoyl-glycerol-3-phosphate O-acyltransferase (EC 2.3.1.15), encoded by (BF05_RS01685 or WP_001272796.1) or (BF05_RS06685 and BF05_RS17885).
- 1-anteisopentadecanoyl-sn-glycerol 3-phosphate (12-methyl-tetradecanoyl, anteiso-C15) + fa4coa,Anteiso-C15:0 CoA Anteisopentadecanoyl-CoA -> CoA + H+ + 1,2-dianteisopentadecanoyl-sn-glycerol 3-phosphate (12-methyl-tetradecanoyl, anteiso-C15) in the cytosol. anteisopentadecanoyl-1-acylglycerol-3-phosphate O-acyltransferase (EC 2.3.1.51), encoded by BF05_RS06880 or WP_001412666.1 or WP_000965712.1.
- CTP + H+ + 1,2-dianteisopentadecanoyl-sn-glycerol 3-phosphate (12-methyl-tetradecanoyl, anteiso-C15) -> CDP-1,2-dianteisopentadecanoylglycerol (12-methyl-tetradecanoyl, anteiso-C15) + Diphosphate in the cytosol. anteisopentadecanoyl-phosphatidate cytidylyltransferase (EC 2.7.7.41), encoded by WP_000890958.1 or WP_000922446.1 or BF05_RS23970 or BF05_RS15640.
- CDP-1,2-dianteisopentadecanoylglycerol (12-methyl-tetradecanoyl, anteiso-C15) + Glycerol 3-phosphate -> CMP + H+ + Phosphatidylglycerophosphate (12-methyl-tetradecanoyl, anteiso-C15) in the cytosol. anteisopentadecanoyl-CDPdiacylglycerolsn-glycerol-3-phosphate 3-phosphatidyltransferase (EC 2.7.8.5), encoded by BF05_RS15645 or WP_001160187.1 or BF05_RS12810.
- H2O + Phosphatidylglycerophosphate (12-methyl-tetradecanoyl, anteiso-C15) -> Phosphatidylglycerol (12-methyl-tetradecanoyl, anteiso-C15) + phosphate in the cytosol. anteisopentadecanoyl-Phosphatidylglycerophosphate phosphohydrolase (EC 3.1.3.27), encoded by (BF05_RS22180 or WP_000154043.1) or (WP_001256538.1 or BF05_RS16085).
- CDP-1,2-dianteisopentadecanoylglycerol (12-methyl-tetradecanoyl, anteiso-C15) + L-serine -> CMP + H+ + Phosphatidylserine (12-methyl-tetradecanoyl, anteiso-C15) in the cytosol. anteisopentadecanoyl-CDPdiacylglycerol-serine O-phosphatidyltransferase (EC 2.7.8.8), encoded by BF05_RS08915.
- H+ + Phosphatidylserine (12-methyl-tetradecanoyl, anteiso-C15) -> CO2 + Phosphatidylethanolamine (12-methyl-tetradecanoyl, anteiso-C15) in the cytosol. anteisopentadecanoyl-phosphatidylserine decarboxylase (EC 4.1.1.65), encoded by BF05_RS01010.
- fa12coa,Anteiso-C17:0 CoA Anteisoheptadecanoyl-CoA + Glycerol 3-phosphate -> 1-anteisoheptadecanoyl-sn-glycerol 3-phosphate (14-methyl-hexadecanoyl, anteiso-C17) + CoA in the cytosol. anteisoheptadecanoyl-glycerol-3-phosphate O-acyltransferase (EC 2.3.1.15), encoded by (WP_001272796.1 or BF05_RS01685) or (BF05_RS17885 and BF05_RS06685).
- 1-anteisoheptadecanoyl-sn-glycerol 3-phosphate (14-methyl-hexadecanoyl, anteiso-C17) + fa12coa,Anteiso-C17:0 CoA Anteisoheptadecanoyl-CoA -> CoA + 1,2-dianteisoheptadecanoyl-sn-glycerol 3-phosphate (14-methyl-hexadecanoyl, anteiso-C17) in the cytosol. anteisoheptadecanoyl-1-acylglycerol-3-phosphate O-acyltransferase (EC 2.3.1.51), encoded by BF05_RS06880 or WP_000965712.1 or WP_001412666.1.
- CTP + H+ + 1,2-dianteisoheptadecanoyl-sn-glycerol 3-phosphate (14-methyl-hexadecanoyl, anteiso-C17) -> CDP-1,2-dianteisoheptadecanoylglycerol (14-methyl-hexadecanoyl, anteiso-C17) + Diphosphate in the cytosol. anteisoheptadecanoyl-phosphatidate cytidylyltransferase (EC 2.7.7.41), encoded by BF05_RS15640 or WP_000922446.1 or BF05_RS23970 or WP_000890958.1.
- CDP-1,2-dianteisoheptadecanoylglycerol (14-methyl-hexadecanoyl, anteiso-C17) + Glycerol 3-phosphate -> CMP + H+ + Phosphatidylglycerophosphate (14-methyl-hexadecanoyl, anteiso-C17) in the cytosol. anteisoheptadecanoyl-CDPdiacylglycerolsn-glycerol-3-phosphate 3-phosphatidyltransferase (EC 2.7.8.5), encoded by BF05_RS15645 or WP_001160187.1 or BF05_RS12810.
- H2O + Phosphatidylglycerophosphate (14-methyl-hexadecanoyl, anteiso-C17) -> Phosphatidylglycerol (14-methyl-hexadecanoyl, anteiso-C17) + phosphate in the cytosol. anteisoheptadecanoyl-Phosphatidylglycerophosphate phosphohydrolase (EC 3.1.3.27), encoded by (WP_000154043.1 or BF05_RS22180) or (BF05_RS16085 or WP_001256538.1).
- CDP-1,2-dianteisoheptadecanoylglycerol (14-methyl-hexadecanoyl, anteiso-C17) + L-serine -> CMP + H+ + Phosphatidylserine (14-methyl-hexadecanoyl, anteiso-C17) in the cytosol. anteisoheptadecanoyl-CDPdiacylglycerol-serine O-phosphatidyltransferase (EC 2.7.8.8), encoded by BF05_RS08915.
- H+ + Phosphatidylserine (14-methyl-hexadecanoyl, anteiso-C17) -> CO2 + Phosphatidylethanolamine (14-methyl-hexadecanoyl, anteiso-C17) in the cytosol. anteisoheptadecanoyl-phosphatidylserine decarboxylase (EC 4.1.1.65), encoded by BF05_RS01010.

Subsystem: Glycerophospholipid metabolism